GCF_001423465 (apachecolab/GEM-Generation-Pipeline): Oxidative Phosphorylation
Organism: an organism or community that the file does not name
27 reactions and 71 genes.
The model file names no subsystems; reactions are grouped by the subsystem or pathway that their identifiers have in BiGG, VMH, KEGG or MetaCyc, so a group may be only a fragment of its pathway.

1. ATP synthase (four protons for one ATP) (periplasm) (ATPS4rpp), EC 3.6.3.14
   ADP [cytosol] + 4 H+ [periplasm] + Phosphate [cytosol] <-> ATP [cytosol] + H2O [cytosol] + 3 H+ [cytosol]
   Genes: WP_049860449.1 or (WP_002555987.1 and WP_043192045.1 and WP_043192047.1 and WP_043192052.1 and WP_043192055.1 and WP_049860449.1 and WP_049860450.1 and WP_049860451.1 and WP_056844841.1)

2. Cytochrome oxidase bd (ubiquinol-8: 2 protons) (CYTBD)
   2 H+ [cytosol] + 0.5 O2 [cytosol] + Ubiquinol-8 [cytosol] -> H2O [cytosol] + 2 H+ [extracellular space] + Ubiquinone-8 [cytosol]
   Genes: WP_056844971.1 or (WP_056843504.1 and WP_056843505.1 and WP_056844971.1)

3. Cytochrome oxidase bd (ubiquinol-8: 2 protons) (periplasm) (CYTBDpp)
   2 H+ [cytosol] + 0.5 O2 [cytosol] + Ubiquinol-8 [cytosol] -> H2O [cytosol] + 2 H+ [periplasm] + Ubiquinone-8 [cytosol]
   Genes: WP_056843505.1 or (WP_056843503.1 and WP_056843505.1) or (WP_056844061.1 and WP_056844062.1)

4. Cytochrome oxidase bo3 (ubiquinol-8: 4 protons) (periplasm) (CYTBO3_4pp)
   4 H+ [cytosol] + 0.5 O2 [cytosol] + Ubiquinol-8 [cytosol] -> H2O [cytosol] + 4 H+ [periplasm] + Ubiquinone-8 [cytosol]
   Genes: (WP_049861866.1 and WP_056844971.1) or (WP_049861864.1 and WP_049861866.1 and WP_049861867.1 and WP_056844971.1)

5. Glycerol-3-phosphate dehydrogenase (ubiquinone-8) (G3PD5)
   Glycerol 3-phosphate + Ubiquinone-8 -> Dihydroxyacetone phosphate + Ubiquinol-8  (cytosol)
   Genes: WP_056843290.1 or WP_056845281.1

6. Glucose dehydrogenase (ubiquinone-8 as acceptor) (periplasm) (GLCDpp)
   D-Glucose [periplasm] + H2O [periplasm] + Ubiquinone-8 [cytosol] -> D-Gluconate [periplasm] + H+ [periplasm] + Ubiquinol-8 [cytosol]
   Genes: WP_056842720.1 or WP_056843906.1

7. D-lactate dehydrogenase (LDH_D2)
   D-Lactate + Ubiquinone-8 -> Pyruvate + Ubiquinol-8  (cytosol)
   Genes: WP_056842930.1 or (WP_049862481.1 and WP_049862483.1 and WP_056844266.1)

8. Pyruvate oxidase (POX)
   H2O + Pyruvate + Ubiquinone-8 -> Acetate + CO2 + Ubiquinol-8  (cytosol)
   Genes: WP_056842231.1

9. L-Lactate dehydrogenase (ubiquinone) (L_LACD2), EC 1.1.2.3
   L-Lactate + Ubiquinone-8 -> Pyruvate + Ubiquinol-8  (cytosol)
   Genes: WP_056842445.1

10. L-Lactate dehydrogenase (menaquinone) (L_LACD3), EC 1.1.2.3
   L-Lactate + Menaquinone 8 -> Menaquinol 8 + Pyruvate  (cytosol)
   Genes: WP_056842445.1

11. NADH dehydrogenase (menaquinone-8 & 0 protons) (NADH10)
   H+ + Menaquinone 8 + NADH -> Menaquinol 8 + NAD+  (cytosol)
   Genes: WP_056843271.1

12. NADH dehydrogenase (ubiquinone-8 & 3 protons) (periplasm) (NADH16pp), EC 1.6.5.3
   4 H+ [cytosol] + NADH [cytosol] + Ubiquinone-8 [cytosol] -> 3 H+ [periplasm] + NAD+ [cytosol] + Ubiquinol-8 [cytosol]
   Genes: WP_043190089.1 and WP_043190091.1 and WP_043190106.1 and WP_043190109.1 and WP_043190115.1 and WP_049860088.1 and WP_049860090.1 and WP_049860092.1 and WP_049860093.1 and WP_056842486.1 and WP_056842487.1 and WP_056842488.1 and WP_056842489.1

13. NADH dehydrogenase (ubiquinone-8 ) (NADH5)
   H+ + NADH + Ubiquinone-8 -> NAD+ + Ubiquinol-8  (cytosol)
   Genes: WP_056844096.1 or WP_056844921.1

14. NADPH Quinone Reductase (Ubiquinone-8) (NADPHQR2)
   H+ + NADPH + Ubiquinone-8 -> NADP+ + Ubiquinol-8  (cytosol)
   Genes: WP_056843643.1 or WP_056844861.1 or WP_056844921.1 or WP_056845176.1

15. NADPH Quinone Reductase (Menaquinone-8) (NADPHQR3)
   H+ + Menaquinone 8 + NADPH -> Menaquinol 8 + NADP+  (cytosol)
   Genes: WP_056843271.1 or WP_056845176.1

16. NADPH Quinone Reductase (2-Demethylmenaquinone-8) (NADPHQR4)
   2-Demethylmenaquinone 8 + H+ + NADPH -> 2-Demethylmenaquinol 8 + NADP+  (cytosol)
   Genes: WP_056845176.1

17. NAD transhydrogenase (NADTRHD), EC 1.6.1.1, 1.6.1.2, 1.6.1.3
   NAD+ + NADPH -> NADH + NADP+  (cytosol)
   Genes: WP_049859964.1 or (WP_049860539.1 and WP_056844905.1)

18. Nitrite Reductase (NADH) (NTRIR2x), EC 1.7.1.15, 1.7.1.4
   5 H+ + 3 NADH + Nitrite -> 2 H2O + 3 NAD+ + Ammonium  (cytosol)
   Genes: WP_049861120.1 or (WP_056843266.1 and WP_056843267.1)

19. Polyphosphate kinase (PPK)
   ATP + Phosphate -> ADP + Diphosphate  (cytosol)
   Genes: WP_049860302.1 or WP_056843793.1

20. Polyphosphate kinase (PPK2)
   ATP + Diphosphate -> ADP + Inorganic triphosphate  (cytosol)
   Genes: WP_049860302.1 or WP_056843793.1

21. Quinol monooxygenase (Ubiquinol-8) (QMO2)
   2 O2 + Ubiquinol-8 -> 2 H+ + 2 Superoxide anion + Ubiquinone-8  (cytosol)

22. Succinate dehyrdogenase (SUCD4)
   FADH2 + Ubiquinone-8 -> FAD + Ubiquinol-8  (cytosol)
   Genes: WP_049859843.1 and WP_049859845.1 and WP_056842211.1

23. Succinate dehydrogenase (irreversible) (SUCDi)
   Ubiquinone-8 + Succinate -> Fumarate + Ubiquinol-8  (cytosol)
   Genes: WP_043193659.1 and WP_049859853.1 and WP_056842218.1 and WP_177331276.1

24. NAD(P) transhydrogenase (periplasm) (THD2pp), EC 1.6.1.1
   2 H+ [periplasm] + NADH [cytosol] + NADP+ [cytosol] -> 2 H+ [cytosol] + NAD+ [cytosol] + NADPH [cytosol]
   Genes: WP_049859964.1 or (WP_049860539.1 and WP_056844905.1)

25. Thioredoxin reductase (NADPH) (TRDR), EC 1.6.4.5, 1.8.1.9
   H+ + NADPH + Oxidized thioredoxin -> NADP+ + Reduced thioredoxin  (cytosol)
   Genes: WP_056843280.1 or WP_056843967.1 or (WP_043192254.1 and WP_056844155.1) or (WP_056843270.1 and WP_056843280.1) or (WP_056844155.1 and WP_056844642.1)

26. Ubiquinol   cytochrome c reductase (CYO1_KT)
   2 Ferricytochrome c C42H52FeN8O6S2 [cytosol] + 2 H+ [cytosol] + Ubiquinol-8 [cytosol] -> 2 Ferrocytochrome c C42H53FeN8O6S2 [cytosol] + 2 H+ [periplasm] + Ubiquinone-8 [cytosol]
   Genes: WP_056845043.1 and WP_056845044.1 and WP_056845045.1

27. CYO1b
   2 Ferrocytochrome c C42H53FeN8O6S2 + 0.5 O2 -> 2 Ferricytochrome c C42H52FeN8O6S2 + H2O  (cytosol)

Genes: WP_049860449.1, WP_002555987.1, WP_043192045.1, WP_043192047.1, WP_043192052.1, WP_043192055.1, WP_049860450.1, WP_049860451.1, WP_056844841.1, WP_056845043.1, WP_056845044.1, WP_056845045.1, WP_056844971.1, WP_056843504.1, WP_056843505.1, WP_056843503.1, WP_056844061.1, WP_056844062.1, WP_049861866.1, WP_049861864.1, WP_049861867.1, WP_056843290.1, WP_056845281.1, WP_056842720.1, WP_056843906.1, WP_056842930.1, WP_049862481.1, WP_049862483.1, WP_056844266.1, WP_056842445.1, WP_056843271.1, WP_043190089.1, WP_043190091.1, WP_043190106.1, WP_043190109.1, WP_043190115.1, WP_049860088.1, WP_049860090.1, WP_049860092.1, WP_049860093.1, WP_056842486.1, WP_056842487.1, WP_056842488.1, WP_056842489.1, WP_056844096.1, WP_056844921.1, WP_056843643.1, WP_056844861.1, WP_056845176.1, WP_049859964.1, WP_049860539.1, WP_056844905.1, WP_049861120.1, WP_056843266.1, WP_056843267.1, WP_056842231.1, WP_049860302.1, WP_056843793.1, WP_049859843.1, WP_049859845.1, WP_056842211.1, WP_043193659.1, WP_049859853.1, WP_056842218.1, WP_177331276.1, WP_056843280.1, WP_056843967.1, WP_043192254.1, WP_056844155.1, WP_056843270.1, WP_056844642.1